Glucosinolate biosynthesis in Helicobacter pylori Shi169
Subsystem of Path2Models BMID000000142527, a genome-scale metabolic model of Helicobacter pylori Shi169. It holds 3 reactions and 1 gene.
The model assigns no subsystems; reactions are grouped by the KEGG pathway of their KEGG reaction, so a group may be only a fragment of its pathway. Arrows are two-way because the pipeline did not curate directions.

1. L-Valine:2-oxoglutarate aminotransferase, EC 2.6.1.42, 2.6.1.6
   3-methyl-2-oxobutanoate + L-glutamate <=> L-valine zwitterion + 2-oxoglutarate  (intracellular)
   Genes: HPSH169_07225

2. L-Isoleucine:2-oxoglutarate aminotransferase, EC 2.6.1.42, 2.6.1.67
   2-oxoglutarate + L-isoleucine zwitterion <=> (S)-3-methyl-2-oxovalerate + L-glutamate  (intracellular)
   Genes: HPSH169_07225

3. L-Leucine:2-oxoglutarate aminotransferase, EC 2.6.1.42, 2.6.1.6, 2.6.1.67
   4-methyl-2-oxopentanoate + L-glutamate <=> L-leucine zwitterion + 2-oxoglutarate  (intracellular)
   Genes: HPSH169_07225